Pyruvate metabolism - Geobacillus sp. WCH70
KEGG pathway gwc00620
Organism: Geobacillus sp. WCH70 (Prokaryotes > Bacteria > Bacilli > Geobacillus)
Genes are placed on KEGG's reference pathway by orthology. The organism may not use every step.
Class: Metabolism > Carbohydrate metabolism

[Pyruvate oxidation, pyruvate => acetyl-CoA (module M00307, complete in this genome)]
1) Pyruvate + Thiamin diphosphate => 2-(alpha-Hydroxyethyl)thiamine diphosphate. Pyruvate + Thiamin diphosphate <=> 2-(alpha-Hydroxyethyl)thiamine diphosphate + CO2 (R00014, EC 1.2.4.1). Catalysed by pyruvate dehydrogenase E1 component subunit alpha: GWCH70_3161, GWCH70_0952; pyruvate dehydrogenase E1 component subunit beta: GWCH70_0953, GWCH70_3160.
2) 2-(alpha-Hydroxyethyl)thiamine diphosphate + Enzyme N6-(lipoyl)lysine <=> [Dihydrolipoyllysine-residue acetyltransferase] S-acetyldihydrolipoyllysine + Thiamin diphosphate (R03270, EC 1.2.4.1). Catalysed by pyruvate dehydrogenase E1 component subunit alpha: GWCH70_3161, GWCH70_0952; pyruvate dehydrogenase E1 component subunit beta: GWCH70_0953, GWCH70_3160.
3) [Dihydrolipoyllysine-residue acetyltransferase] S-acetyldihydrolipoyllysine <=> Acetyl-CoA + Enzyme N6-(dihydrolipoyl)lysine. Acetyl-CoA + Enzyme N6-(dihydrolipoyl)lysine <=> CoA + [Dihydrolipoyllysine-residue acetyltransferase] S-acetyldihydrolipoyllysine (R02569, EC 2.3.1.12). Catalysed by pyruvate dehydrogenase E2 component (dihydrolipoyllysine-residue acetyltransferase): GWCH70_3162, GWCH70_0954.
Alternative to steps 1-3: Pyruvate => Acetyl-CoA. Pyruvate + CoA + NAD+ <=> Acetyl-CoA + CO2 + NADH + H+ (R00209, EC 1.2.1.104). Catalysed by pyruvate dehydrogenase E1 component subunit alpha: GWCH70_3161, GWCH70_0952; pyruvate dehydrogenase E1 component subunit beta: GWCH70_0953, GWCH70_3160; dihydrolipoyl dehydrogenase: GWCH70_2306, GWCH70_0955; pyruvate dehydrogenase E2 component (dihydrolipoyllysine-residue acetyltransferase): GWCH70_3162, GWCH70_0954. Alternatively: 2 Reduced ferredoxin + Acetyl-CoA + CO2 + 2 H+ <=> 2 Oxidized ferredoxin + Pyruvate + CoA (R01196, EC 1.2.7.11). Catalysed by 2-oxoglutarate/2-oxoacid ferredoxin oxidoreductase subunit alpha: GWCH70_1195; 2-oxoglutarate/2-oxoacid ferredoxin oxidoreductase subunit beta: GWCH70_1196.
4) Enzyme N6-(dihydrolipoyl)lysine <=> Enzyme N6-(lipoyl)lysine. Enzyme N6-(dihydrolipoyl)lysine + NAD+ <=> Enzyme N6-(lipoyl)lysine + NADH + H+ (R07618, EC 1.8.1.4). Catalysed by dihydrolipoyl dehydrogenase: GWCH70_2306, GWCH70_0955.

[Phosphate acetyltransferase-acetate kinase pathway, acetyl-CoA => acetate (module M00579, complete in this genome)]
1) Acetyl-CoA <=> Acetyl phosphate. Acetyl-CoA + Orthophosphate <=> CoA + Acetyl phosphate (R00230, EC 2.3.1.8). Catalysed by phosphate acetyltransferase: GWCH70_3364; putative phosphotransacetylase: GWCH70_0856.
2) Acetyl phosphate <=> Acetate. ATP + Acetate <=> ADP + Acetyl phosphate (R00315, EC 2.7.2.1). Catalysed by acetate kinase: GWCH70_2708.

[Further reactions]
Oxaloacetate <=> (S)-Malate. (S)-Malate + NAD+ <=> Oxaloacetate + NADH + H+ (R00342, EC 1.1.1.37). Catalysed by malate dehydrogenase: GWCH70_2677.
Phosphoenolpyruvate => Pyruvate. ATP + Pyruvate <=> ADP + Phosphoenolpyruvate (R00200, EC 2.7.1.40). Catalysed by pyruvate kinase: GWCH70_2685.
Acetyl phosphate => Acetate. Acetyl phosphate + H2O <=> Acetate + Orthophosphate (R00317, EC 3.6.1.7). Catalysed by acylphosphatase: GWCH70_0405.
Acetyl-CoA + Formate <=> Pyruvate. Acetyl-CoA + Formate <=> CoA + Pyruvate (R00212, EC 2.3.1.54). Catalysed by formate C-acetyltransferase: GWCH70_3390.
Acetate <=> Acetyl adenylate. ATP + Acetate <=> Diphosphate + Acetyl adenylate (R00316, EC 6.2.1.1). Catalysed by acetyl-CoA synthetase: GWCH70_2705, GWCH70_2716, GWCH70_2729.
Acetyl adenylate <=> Acetyl-CoA. Acetyl adenylate + CoA <=> AMP + Acetyl-CoA (R00236, EC 6.2.1.1). Catalysed by acetyl-CoA synthetase: GWCH70_2705, GWCH70_2716, GWCH70_2729.
Acetyl-CoA => Acetoacetyl-CoA. 2 Acetyl-CoA <=> CoA + Acetoacetyl-CoA (R00238, EC 2.3.1.9). Catalysed by acetyl-CoA C-acetyltransferase: GWCH70_3344.
Acetyl-CoA => (S)-Malate. (S)-Malate + CoA <=> Acetyl-CoA + H2O + Glyoxylate (R00472, EC 2.3.3.9). Catalysed by malate synthase: GWCH70_1913.
(S)-Malate <=> Pyruvate. (S)-Malate + NAD+ <=> Pyruvate + CO2 + NADH + H+ (R00214, EC 1.1.1.38). Catalysed by malate dehydrogenase (oxaloacetate-decarboxylating): GWCH70_1912, GWCH70_1376.
Pyruvate => Oxaloacetate. ATP + Pyruvate + HCO3- <=> ADP + Orthophosphate + Oxaloacetate (R00344, EC 6.4.1.1). Catalysed by pyruvate carboxylase: GWCH70_0980.
Acetate <=> Acetyl-CoA. Succinyl-CoA + Acetate <=> Acetyl-CoA + Succinate (R10343, EC 2.8.3.18). Catalysed by succinyl-CoA:acetate CoA-transferase: GWCH70_0438.
Acetyl-CoA => Malonyl-CoA. ATP + Acetyl-CoA + HCO3- <=> ADP + Orthophosphate + Malonyl-CoA (R00742, EC 6.4.1.2). Catalysed by acetyl-CoA carboxylase, biotin carboxylase subunit: GWCH70_2327, GWCH70_1840; acetyl-CoA carboxylase carboxyl transferase subunit alpha: GWCH70_2687; acetyl-CoA carboxylase carboxyl transferase subunit beta: GWCH70_2688; acetyl-CoA carboxylase biotin carboxyl carrier protein: GWCH70_2328, GWCH70_1839.
Acetyl-CoA => alpha-Isopropylmalate. alpha-Isopropylmalate + CoA <=> Acetyl-CoA + 3-Methyl-2-oxobutanoic acid + H2O (R01213, EC 2.3.3.13). Catalysed by 2-isopropylmalate synthase: GWCH70_2593.
(R)-Lactate => Pyruvate. (R)-Lactate + 2 Ferricytochrome c <=> Pyruvate + 2 Ferrocytochrome c + 2 H+ (R00197, EC 1.1.2.4). Catalysed by D-lactate dehydrogenase (cytochrome): GWCH70_3159.
Oxaloacetate <=> Phosphoenolpyruvate. ATP + Oxaloacetate <=> ADP + Phosphoenolpyruvate + CO2 (R00341, EC 4.1.1.49). Catalysed by phosphoenolpyruvate carboxykinase (ATP): GWCH70_2779.
Phosphoenolpyruvate => Pyruvate. Nucleoside triphosphate + Pyruvate <=> NDP + Phosphoenolpyruvate (R02320, EC 2.7.1.40). Catalysed by pyruvate kinase: GWCH70_2685.
(S)-Malate <=> Fumarate. (S)-Malate <=> Fumarate + H2O (R01082, EC 4.2.1.2). Catalysed by fumarate hydratase, class I: GWCH70_0425.
(S)-Malate <=> Oxaloacetate. (S)-Malate + FAD <=> Oxaloacetate + FADH2 (R01257, EC 1.1.5.4). Catalysed by malate dehydrogenase (quinone): GWCH70_1433.
(S)-Lactate <=> Pyruvate. (S)-Lactate + NAD+ <=> Pyruvate + NADH + H+ (R00703, EC 1.1.1.27). Catalysed by L-lactate dehydrogenase: GWCH70_0489.
Acetaldehyde <=> Acetyl-CoA. Acetaldehyde + CoA + NAD+ <=> Acetyl-CoA + NADH + H+ (R00228, EC 1.2.1.10). Catalysed by acetaldehyde dehydrogenase (acetylating): GWCH70_0573.
Acetaldehyde <=> Acetate. Acetaldehyde + NAD+ + H2O <=> Acetate + NADH + H+ (R00710, EC 1.2.1.3). Catalysed by aldehyde dehydrogenase (NAD+): GWCH70_0808.
Acetaldehyde <=> Acetate. Acetaldehyde + NADP+ + H2O <=> Acetate + NADPH + H+ (R00711, EC 1.2.1.-). Catalysed by aldehyde dehydrogenase: GWCH70_3145.
Ethanol <=> Acetaldehyde. Ethanol + NAD+ <=> Acetaldehyde + NADH + H+ (R00754, EC 1.1.1.1). Catalysed by alcohol dehydrogenase, propanol-preferring: GWCH70_0885.
(R)-S-Lactoylglutathione => (R)-Lactate. (R)-S-Lactoylglutathione + H2O <=> Glutathione + (R)-Lactate (R01736, EC 3.1.2.6). Catalysed by hydroxyacylglutathione hydrolase: GWCH70_2375.
Methylglyoxal <=> (S)-Lactaldehyde. (S)-Lactaldehyde + NADP+ <=> Methylglyoxal + NADPH + H+ (R02260, EC 1.1.1.283). Catalysed by methylglyoxal/glyoxal reductase: GWCH70_0519.
(R)-S-Lactoylglutathione <=> Methylglyoxal. (R)-S-Lactoylglutathione <=> Glutathione + Methylglyoxal (R02530, EC 4.4.1.5). Catalysed by lactoylglutathione lyase: GWCH70_1275.

[Compounds on the reference map, across all species]
Pyruvate; Acetyl-CoA; Acetate; Oxaloacetate; Succinate; Formate; Thiamin diphosphate; Phosphoenolpyruvate; Malonyl-CoA; Acetaldehyde; Fumarate; (S)-Malate; (S)-Lactate; Acetyl phosphate; (R)-Lactate; Acetoacetyl-CoA; (S)-Lactaldehyde; Ethanol; Methylglyoxal; (R)-Lactaldehyde; (R)-2-Hydroxybutane-1,2,4-tricarboxylate; (R)-2-Ethylmalate; alpha-Isopropylmalate; Acetylenedicarboxylate; (R)-S-Lactoylglutathione; 2-Hydroxyethylenedicarboxylate; 2-(alpha-Hydroxyethyl)thiamine diphosphate; Acetyl adenylate; 2-Propylmalate; Enzyme N6-(lipoyl)lysine; Enzyme N6-(dihydrolipoyl)lysine; [Dihydrolipoyllysine-residue acetyltransferase] S-acetyldihydrolipoyllysine

[Modules complete in this genome]
Phosphate acetyltransferase-acetate kinase pathway, acetyl-CoA => acetate (M00579)
Pyruvate oxidation, pyruvate => acetyl-CoA (M00307)

[Related pathways]
Glycolysis / Gluconeogenesis; Citrate cycle (TCA cycle); Fatty acid biosynthesis; Alanine, aspartate and glutamate metabolism; Glycine, serine and threonine metabolism; Valine, leucine and isoleucine biosynthesis; Lysine biosynthesis; Glyoxylate and dicarboxylate metabolism; Propanoate metabolism; Butanoate metabolism; Nicotinate and nicotinamide metabolism
